# Cardiolipin Biosynthesis CL(20:3(11Z,14Z,17Z)/18:0/20:3(11Z,14Z,17Z)/14:0) (SMP0238453)

Organism: Homo sapiens
Category: Metabolite Pathway / Metabolic

## Reactions among these elements
1. Dihydroxyacetone phosphate + NADH => Glycerol 3-phosphate + NAD; catalyst: Glycerol-3-phosphate dehydrogenase [NAD(+)], cytoplasmic (GPD1)

## Proteins
Glycerol-3-phosphate dehydrogenase [NAD(+)], cytoplasmic (GPD1, P21695); 1-Acyl-sn-glycerol-3-phosphate acyltransferase epsilon (AGPAT5, Q9NUQ2); Phosphatidate cytidylyltransferase 2 (CDS2, O95674); CDP-diacylglycerol--glycerol-3-phosphate 3-phosphatidyltransferase, mitochondrial (PGS1, Q32NB8); Phosphatidylglycerophosphatase and protein-tyrosine phosphatase 1 (PTPMT1, Q8WUK0); Cardiolipin synthase (CRLS1, Q9UJA2); Glycerol-3-phosphate acyltransferase

## Genes in the diagram
GPAM

## Metabolites
Coenzyme A; Cytidine monophosphate; Cytidine triphosphate; Dihydroxyacetone phosphate; Eicosatrienoyl-CoA; Glycerol 3-phosphate; Hydrogen Ion; NAD; NADH; PG(16:0/16:0); Phosphate; Pyrophosphate; Stearoyl-CoA; Water

## Description
Cardiolipin (CL) is an important component of the inner mitochondrial membrane where it constitutes about 20% of the total lipid composition. It is essential for the optimal function of numerous enzymes that are involved in mitochondrial energy metabolism (Wikipedia). Cardiolipin biosynthesis occurs mainly in the mitochondria, but there also exists an alternative synthesis route for CDP-diacylglycerol that takes place in the endoplasmic reticulum. This second route may supplement this pathway. All membrane-localized enzymes are coloured dark green in the image. First, dihydroxyacetone phosphate (or glycerone phosphate) from glycolysis is used by the cytosolic enzyme glycerol-3-phosphate dehydrogenase [NAD(+)] to synthesize sn-glycerol 3-phosphate. Second, the mitochondrial outer membrane enzyme glycerol-3-phosphate acyltransferase esterifies an acyl-group to the sn-1 position of sn-glycerol 3-phosphate to form 1-acyl-sn-glycerol 3-phosphate (lysophosphatidic acid or LPA). Third, the enzyme 1-acyl-sn-glycerol-3-phosphate acyltransferase converts LPA into phosphatidic acid (PA or 1,2-diacyl-sn-glycerol 3-phosphate) by esterifying an acyl-group to the sn-2 position of the glycerol backbone. PA is then transferred to the inner mitochondrial membrane to continue cardiolipin synthesis. Fourth, magnesium-dependent phosphatidate cytidylyltransferase catalyzes the conversion of PA into CDP-diacylglycerol. Fifth, CDP-diacylglycerol--glycerol-3-phosphate 3-phosphatidyltransferase synthesizes phosphatidylglycerophosphate (PGP). Sixth, phosphatidylglycerophosphatase and protein-tyrosine phosphatase dephosphorylates PGP to form phosphatidylglycerol (PG). Last, cardiolipin synthase catalyzes the synthesis of cardiolipin by transferring a phosphatidyl group from a second CDP-diacylglycerol to PG. It requires a divalent metal cation cofactor.

## References
PMID 16678169, PMID 21173190, PMID 22409430, PMID 18238778, PMID 16460752, PMID 24549054, PMID 7772607, PMID 14702039, PMID 17974005